Pathway: Base excision repair - Burkholderia cepacia ATCC 25416
KEGG pathway bcep03410
Organism: Burkholderia cepacia ATCC 25416 (Prokaryotes > Bacteria > Betaproteobacteria > Burkholderia)
Projected from a reference pathway through KEGG orthologs, so not all of it need apply to this organism.
Class: Genetic Information Processing > Replication and repair

## Genes
  APZ15_16990: endonuclease III [K10773; EC 3.2.2.-, 4.2.99.18]
  APZ15_06200: uracil-DNA glycosylase [K03648; EC 3.2.2.27]
  APZ15_01850: A/G-specific adenine glycosylase [K03575; EC 3.2.2.31]
  APZ15_01740: 3-methyladenine DNA glycosylase [K03652; EC 3.2.2.21]
  APZ15_01855: formamidopyrimidine-DNA glycosylase [K10563; EC 3.2.2.23, 4.2.99.18]
  APZ15_03760: 3-methyladenine DNA glycosylase 2 [K01247; EC 3.2.2.21]
  APZ15_15385: DNA-3-methyladenine glycosylase [K01247; EC 3.2.2.21]
  APZ15_25285: adenosine deaminase [K13529; EC 3.2.2.21]
  APZ15_04780: DNA-3-methyladenine glycosidase [K01246; EC 3.2.2.20]
  APZ15_01745: DNA glycosylase [K03649; EC 3.2.2.28]
  APZ15_15180: DNA polymerase [K21929; EC 3.2.2.27]
  APZ15_03440: exodeoxyribonuclease III [K01142; EC 3.1.11.2]
  APZ15_15970: exodeoxyribonuclease III [K01142; EC 3.1.11.2]
  APZ15_19905: DNA polymerase I [K02335; EC 2.7.7.7]
  APZ15_15825: single-stranded-DNA-specific exonuclease RecJ [K07462; EC 3.1.-.-]
  ligA (APZ15_15090): aromatic ring-opening dioxygenase LigA [K01972; EC 6.5.1.2]
